AGORA2 Streptococcus agalactiae GB00561: Glycerophospholipid metabolism
Organism: Streptococcus agalactiae GB00561
128 reactions and 40 genes.

reaction | equation | compartment | EC | gene rule | PMID
AIHPDCOATA: 14-methyl-hexa-decanoyl-ACP[acyl-carrier-protein] transferase | 14-methyl-hexa-decanoyl-ACP + CoA <-> acyl carrier protein + fa12coa,Anteiso-C17:0 CoA Anteisoheptadecanoyl-CoA | cytosol | 2.3.1.180 | WP_001045398.1 or SAG0330_RS113410 | -
2MBCOATA: 2-methylbutanoyl-CoA[acyl-carrier-protein] transferase | 2-methylbutanoyl-CoA(4-) + acyl carrier protein <-> 2-methylbutanoyl-ACP,2-methylbutyryl-ACP + CoA | cytosol | 2.3.1.180 | SAG0330_RS113410 or WP_001045398.1 | -
AIPDCOATA: 12-methyl-tetra-decanoyl-ACP[acyl-carrier-protein] transferase | 12-methyl-tetra-decanoyl-ACP + CoA <-> acyl carrier protein + fa4coa,Anteiso-C15:0 CoA Anteisopentadecanoyl-CoA | cytosol | 2.3.1.180 | SAG0330_RS113410 or WP_001045398.1 | -
IBCOATA: 2-methylpropionyl-CoA[acyl-carrier-protein] transferase | acyl carrier protein + isobutyryl-CoA(4-) <-> 2-methylpropionyl-ACP,isobutyryl-ACP + CoA | cytosol | 2.3.1.180 | WP_001045398.1 or SAG0330_RS113410 | -
IHDCOATA: 14-methyl-pentadecanoyl-ACP[acyl-carrier-protein] transferase | 14-methyl-pentadecanoyl-ACP + CoA <-> acyl carrier protein + fa6coa,Iso-C16:0 CoA Isohexadecanoyl-CoA | cytosol | 2.3.1.180 | WP_001045398.1 or SAG0330_RS113410 | -
IHPDCOATA: 15-methyl-hexa-decanoyl-ACP[acyl-carrier-protein] transferase | 15-methyl-hexa-decanoyl-ACP + CoA <-> acyl carrier protein + fa11coa, Iso-C17:0 CoA Isoheptadecanoyl-CoA | cytosol | 2.3.1.180 | WP_001045398.1 or SAG0330_RS113410 | -
IPDCOATA: 13-methyl-tetra-decanoyl-ACP[acyl-carrier-protein] transferase | 13-methyl-tetra-decanoyl-ACP + CoA <-> acyl carrier protein + fa3coa,Iso-C15:0 CoA Isopentadecanoyl-CoA | cytosol | 2.3.1.180 | WP_001045398.1 or SAG0330_RS113410 | -
ITDCOATA: 12-methyl-tridecanoyl-ACP[acyl-carrier-protein] transferase | 12-methyl-tridecanoyl-ACP + CoA <-> acyl carrier protein + fa1coa,Iso-C14:0 CoA Isotetradecanoyl-CoA | cytosol | 2.3.1.180 | SAG0330_RS113410 or WP_001045398.1 | -
IVCOATA: 3-methylbutanoyl-CoA[acyl-carrier-protein] transferase | acyl carrier protein + Isovaleryl-CoA <-> 3-methylbutanoyl-ACP,isovaleryl-ACP + CoA | cytosol | 2.3.1.180 | WP_001045398.1 or SAG0330_RS113410 | -
PMTCOATA: hexadecanoyl-ACP[acyl-carrier-protein] transferase | CoA + Palmitoyl-ACP (n-C16:0ACP) <-> acyl carrier protein + Palmitoyl-CoA (n-C16:0CoA) | cytosol | 2.3.1.180 | WP_001045398.1 or SAG0330_RS113410 | -
STCOATA: stearyl-ACP[acyl-carrier-protein] transferase | CoA + Octadecanoyl-ACP (n-C18:0ACP) <-> acyl carrier protein + Stearoyl-CoA (n-C18:0CoA) | cytosol | 2.3.1.180 | WP_001045398.1 or SAG0330_RS113410 | -
TDCOATA: tetradecanoyl-ACP[acyl-carrier-protein] transferase | CoA + Myristoyl-ACP (n-C14:0ACP) <-> acyl carrier protein + Tetradecanoyl-CoA (n-C14:0CoA) | cytosol | 2.3.1.180 | SAG0330_RS113410 or WP_001045398.1 | -
ACOAAGPAT140: myristoyl-1-acylglycerol-3-phosphate O-acyltransferase | 1-tetradecanoyl-sn-glycerol 3-phosphate + Tetradecanoyl-CoA (n-C14:0CoA) -> CoA + 1,2-ditetradecanoyl-sn-glycerol 3-phosphate | cytosol | 2.3.1.51 | SAG0330_RS120680 | -
DASYN140: CDP-diacylglycerol synthetase (n-C14:0) | CTP + H+ + 1,2-ditetradecanoyl-sn-glycerol 3-phosphate -> CDP-1,2-ditetradecanoylglycerol + Diphosphate | cytosol | 2.7.7.41 | SAG0330_RS115705 or QOR44_RS09075 [WP_000664686.1] | -
PGSA140: Phosphatidylglycerol synthase (n-C14:0) | CDP-1,2-ditetradecanoylglycerol + Glycerol 3-phosphate -> CMP + H+ + Phosphatidylglycerophosphate (ditetradecanoyl, n-C14:0) | cytosol | 2.7.8.5 | WP_000976003.1 or SAG0330_RS119725 | -
PGPP140: phosphatidylglycerol phosphate phosphatase (n-C14:0) | H2O + Phosphatidylglycerophosphate (ditetradecanoyl, n-C14:0) -> Phosphatidylglycerol (ditetradecanoyl, n-C14:0) + phosphate | cytosol | 3.1.3.27 | SAG0330_RS120905 | -
CLPNS140: myristoyl-cardiolipin synthase | 2 Phosphatidylglycerol (ditetradecanoyl, n-C14:0) <-> cardiolipin (tetratetradecanoyl, n-C14:0) + Glycerol | cytosol | 2.7.8.- | SAG0330_RS116610 | -
CLPNS160: palmitoyl-cardiolipin synthase | 2 Phosphatidylglycerol (dihexadecanoyl, n-C16:0) <-> cardiolipin (tetrahexadecanoyl, n-C16:0) + Glycerol | cytosol | 2.7.8.- | SAG0330_RS116610 | -
CLPNS180: stearoyl-cardiolipin synthase | 2 Phosphatidylglycerol (dioctadecanoyl, n-C18:0) <-> cardiolipin (tetraoctadecanoyl, n-C18:0) + Glycerol | cytosol | 2.7.8.- | SAG0330_RS116610 | -
CLPNSAI15: anteisopentadecanoyl-cardiolipin synthase | 2 Phosphatidylglycerol (12-methyl-tetradecanoyl, anteiso-C15) <-> cardiolipin (12-methyl-tetradecanoyl, anteiso-C15) + Glycerol | cytosol | 2.7.8.- | SAG0330_RS116610 | -
CLPNSAI17: anteisoheptadecanoyl-cardiolipin synthase | 2 Phosphatidylglycerol (14-methyl-hexadecanoyl, anteiso-C17) <-> cardiolipin (14-methyl-hexadecanoyl, anteiso-C17) + Glycerol | cytosol | 2.7.8.- | SAG0330_RS116610 | -
CLPNSI14: isotetradecanoyl-cardiolipin synthase | 2 Phosphatidylglycerol (12-methyltridecanoyl, iso-C14) <-> cardiolipin (12-methyl-tridecanoyl, iso-C14) + Glycerol | cytosol | 2.7.8.- | SAG0330_RS116610 | -
CLPNSI15: isopentadecanoyl-cardiolipin synthase | 2 Phosphatidylglycerol (13-methyltetradecanoyl, iso-C15) <-> cardiolipin (13-methyl-tetradecanoyl, iso-C15) + Glycerol | cytosol | 2.7.8.- | SAG0330_RS116610 | -
CLPNSI16: isohexadecanoyl-cardiolipin synthase | 2 Phosphatidylglycerol (14-methylpentadecanoyl, iso-C16) <-> cardiolipin (14-methyl-pentadecanoyl, iso-C16) + Glycerol | cytosol | 2.7.8.- | SAG0330_RS116610 | -
CLPNSI17: isoheptadecanoyl-cardiolipin synthase | 2 Phosphatidylglycerol (15-methyl-hexadecanoyl, iso-C17) <-> cardiolipin (15-methyl-hexadecanoyl, iso-C17) + Glycerol | cytosol | 2.7.8.- | SAG0330_RS116610 | -
GLYCDx: Glycerol dehydrogenase | Glycerol + NAD+ -> glycerone + H+ + NADH | cytosol | 1.1.1.6 | (SAG0330_RS122155 or QOR44_RS01865 [WP_000862118.1] or SAG0330_RS118690 or QOR44_RS09470 [WP_000210838.1]) or (QOR44_RS01865 [WP_000862118.1] or SAG0330_RS118690 or SAG0330_RS122155 or QOR44_RS09470 [WP_000210838.1]) | -
GLYK: Glycerol Kinase | ATP + Glycerol -> ADP + Glycerol 3-phosphate + H+ | cytosol | 2.7.1.30 | glpK [WP_000093527.1] or SAG0330_RS121865 | -
G3PAT120: glycerol-3-phosphate acyltransferase (C12:0) | Dodecanoyl-ACP (n-C12:0ACP) + Glycerol 3-phosphate -> 1-acyl-sn-glycerol 3-phosphate(2-) + acyl carrier protein | cytosol | 2.3.1.15 | WP_001021319.1 or (SAG0330_RS113700 and SAG0330_RS117785) | -
AGPAT120: 1-tetradecanoyl-sn-glycerol 3-phosphate O-acyltransferase (n-C12:0) | 1-acyl-sn-glycerol 3-phosphate(2-) + Dodecanoyl-ACP (n-C12:0ACP) -> acyl carrier protein + 1,2-didodecanoyl-sn-glycerol 3-phosphate | cytosol | 2.3.1.51 | SAG0330_RS120680 | -
DASYN120: CDP-diacylglycerol synthetase (n-C12:0) | CTP + H+ + 1,2-didodecanoyl-sn-glycerol 3-phosphate -> CDP-1,2-didodecanoylglycerol + Diphosphate | cytosol | 2.7.7.41 | QOR44_RS09075 [WP_000664686.1] or SAG0330_RS115705 | -
PGSA120: Phosphatidylglycerol synthase (n-C12:0) | CDP-1,2-didodecanoylglycerol + Glycerol 3-phosphate -> CMP + H+ + Phosphatidylglycerophosphate (didodecanoyl, n-C12:0) | cytosol | 2.7.8.5 | WP_000976003.1 or SAG0330_RS119725 | -
PGPP120: phosphatidylglycerol phosphate phosphatase (n-C14:0) | H2O + Phosphatidylglycerophosphate (didodecanoyl, n-C12:0) -> Phosphatidylglycerol (didodecanoyl, n-C12:0) + phosphate | cytosol | 3.1.3.27 | SAG0330_RS120905 | -
G3PAT140: glycerol-3-phosphate acyltransferase (C14:0) | Glycerol 3-phosphate + Myristoyl-ACP (n-C14:0ACP) -> 1-tetradecanoyl-sn-glycerol 3-phosphate + acyl carrier protein | cytosol | 2.3.1.15 | WP_001021319.1 or (SAG0330_RS117785 and SAG0330_RS113700) | -
AGPAT140: 1-tetradecanoyl-sn-glycerol 3-phosphate O-acyltransferase (n-C14:0) | 1-tetradecanoyl-sn-glycerol 3-phosphate + Myristoyl-ACP (n-C14:0ACP) -> acyl carrier protein + 1,2-ditetradecanoyl-sn-glycerol 3-phosphate | cytosol | 2.3.1.51 | SAG0330_RS120680 | -
G3PAT141: glycerol-3-phosphate acyltransferase (C14:1) | Glycerol 3-phosphate + cis-tetradec-7-enoyl-[acyl-carrier protein] (n-C14:1) -> 1-tetradec-7-enoyl-sn-glycerol 3-phosphate + acyl carrier protein | cytosol | 2.3.1.15 | WP_001021319.1 or (SAG0330_RS113700 and SAG0330_RS117785) | -
AGPAT141: 1-tetradec-7-enoyl-sn-glycerol 3-phosphate O-acyltransferase (n-C14:1) | 1-tetradec-7-enoyl-sn-glycerol 3-phosphate + cis-tetradec-7-enoyl-[acyl-carrier protein] (n-C14:1) -> acyl carrier protein + 1,2-ditetradec-7-enoyl-sn-glycerol 3-phosphate | cytosol | 2.3.1.51 | SAG0330_RS120680 | -
DASYN141: CDP-diacylglycerol synthetase (n-C14:1) | CTP + H+ + 1,2-ditetradec-7-enoyl-sn-glycerol 3-phosphate -> CDP-1,2-ditetradec-7-enoylglycerol + Diphosphate | cytosol | 2.7.7.41 | QOR44_RS09075 [WP_000664686.1] or SAG0330_RS115705 | -
PGSA141: Phosphatidylglycerol synthase (n-C14:1) | CDP-1,2-ditetradec-7-enoylglycerol + Glycerol 3-phosphate -> CMP + H+ + Phosphatidylglycerophosphate (ditetradec-7-enoyl, n-C14:1) | cytosol | 2.7.8.5 | SAG0330_RS119725 or WP_000976003.1 | -
PGPP141: phosphatidylglycerol phosphate phosphatase (n-C14:1) | H2O + Phosphatidylglycerophosphate (ditetradec-7-enoyl, n-C14:1) -> Phosphatidylglycerol (ditetradec-7-enoyl, n-C14:1) + phosphate | cytosol | 3.1.3.27 | SAG0330_RS120905 | -
G3PAT160: glycerol-3-phosphate acyltransferase (C16:0) | Glycerol 3-phosphate + Palmitoyl-ACP (n-C16:0ACP) -> 1-hexadecanoyl-sn-glycerol 3-phosphate + acyl carrier protein | cytosol | 2.3.1.15 | WP_001021319.1 or (SAG0330_RS113700 and SAG0330_RS117785) | -
ACOAAGPAT160: palmitoyl-1-acylglycerol-3-phosphate O-acyltransferase | 1-hexadecanoyl-sn-glycerol 3-phosphate + Palmitoyl-CoA (n-C16:0CoA) -> CoA + 1,2-dihexadecanoyl-sn-glycerol 3-phosphate | cytosol | 2.3.1.51 | SAG0330_RS120680 | -
DASYN160: CDP-diacylglycerol synthetase (n-C16:0) | CTP + H+ + 1,2-dihexadecanoyl-sn-glycerol 3-phosphate -> CDP-1,2-dihexadecanoylglycerol + Diphosphate | cytosol | 2.7.7.41 | SAG0330_RS115705 or QOR44_RS09075 [WP_000664686.1] | -
PGSA160: Phosphatidylglycerol synthase (n-C16:0) | CDP-1,2-dihexadecanoylglycerol + Glycerol 3-phosphate -> CMP + H+ + Phosphatidylglycerophosphate (dihexadecanoyl, n-C16:0) | cytosol | 2.7.8.5 | SAG0330_RS119725 or WP_000976003.1 | -
PGPP160: phosphatidylglycerol phosphate phosphatase (n-C16:0) | H2O + Phosphatidylglycerophosphate (dihexadecanoyl, n-C16:0) -> Phosphatidylglycerol (dihexadecanoyl, n-C16:0) + phosphate | cytosol | 3.1.3.27 | SAG0330_RS120905 | -
AGPAT160: 1-hexadecanoyl-sn-glycerol 3-phosphate O-acyltransferase (n-C16:0) | 1-hexadecanoyl-sn-glycerol 3-phosphate + Palmitoyl-ACP (n-C16:0ACP) -> acyl carrier protein + 1,2-dihexadecanoyl-sn-glycerol 3-phosphate | cytosol | 2.3.1.51 | SAG0330_RS120680 | -
G3PAT161: glycerol-3-phosphate acyltransferase (C16:1) | Glycerol 3-phosphate + cis-hexadec-9-enoyl-[acyl-carrier protein] (n-C16:1) -> 1-hexadec-9-enoyl-sn-glycerol 3-phosphate + acyl carrier protein | cytosol | 2.3.1.15 | WP_001021319.1 or (SAG0330_RS113700 and SAG0330_RS117785) | -
AGPAT161: 1-hexadec-7-enoyl-sn-glycerol 3-phosphate O-acyltransferase (n-C16:1) | 1-hexadec-9-enoyl-sn-glycerol 3-phosphate + cis-hexadec-9-enoyl-[acyl-carrier protein] (n-C16:1) -> acyl carrier protein + 1,2-dihexadec-9-enoyl-sn-glycerol 3-phosphate | cytosol | 2.3.1.51 | SAG0330_RS120680 | -
DASYN161: CDP-diacylglycerol synthetase (n-C16:1) | CTP + H+ + 1,2-dihexadec-9-enoyl-sn-glycerol 3-phosphate -> CDP-1,2-dihexadec-9-enoylglycerol + Diphosphate | cytosol | 2.7.7.41 | QOR44_RS09075 [WP_000664686.1] or SAG0330_RS115705 | -
PGSA161: Phosphatidylglycerol synthase (n-C16:1) | CDP-1,2-dihexadec-9-enoylglycerol + Glycerol 3-phosphate -> CMP + H+ + Phosphatidylglycerophosphate (dihexadec-9-enoyl, n-C16:1) | cytosol | 2.7.8.5 | WP_000976003.1 or SAG0330_RS119725 | -
PGPP161: phosphatidylglycerol phosphate phosphatase (n-C16:1) | H2O + Phosphatidylglycerophosphate (dihexadec-9-enoyl, n-C16:1) -> Phosphatidylglycerol (dihexadec-9-enoyl, n-C16:1) + phosphate | cytosol | 3.1.3.27 | SAG0330_RS120905 | -
G3PAT180: glycerol-3-phosphate acyltransferase (C18:0) | Glycerol 3-phosphate + Octadecanoyl-ACP (n-C18:0ACP) -> 1-octadecanoyl-sn-glycerol 3-phosphate + acyl carrier protein | cytosol | 2.3.1.15 | WP_001021319.1 or (SAG0330_RS117785 and SAG0330_RS113700) | -
ACOAAGPAT180: stearoyl-1-acylglycerol-3-phosphate O-acyltransferase | 1-octadecanoyl-sn-glycerol 3-phosphate + Stearoyl-CoA (n-C18:0CoA) -> CoA + 1,2-dioctadecanoyl-sn-glycerol 3-phosphate | cytosol | 2.3.1.51 | SAG0330_RS120680 | -
DASYN180: CDP-diacylglycerol synthetase (n-C18:0) | CTP + H+ + 1,2-dioctadecanoyl-sn-glycerol 3-phosphate -> CDP-1,2-dioctadecanoylglycerol + Diphosphate | cytosol | 2.7.7.41 | SAG0330_RS115705 or QOR44_RS09075 [WP_000664686.1] | -
PGSA180: Phosphatidylglycerol synthase (n-C18:0) | CDP-1,2-dioctadecanoylglycerol + Glycerol 3-phosphate -> CMP + H+ + Phosphatidylglycerophosphate (dioctadecanoyl, n-C18:0) | cytosol | 2.7.8.5 | SAG0330_RS119725 or WP_000976003.1 | -
PGPP180: phosphatidylglycerol phosphate phosphatase (n-C18:0) | H2O + Phosphatidylglycerophosphate (dioctadecanoyl, n-C18:0) -> Phosphatidylglycerol (dioctadecanoyl, n-C18:0) + phosphate | cytosol | 3.1.3.27 | SAG0330_RS120905 | -
PSSA180: Phosphatidylserine syntase (n-C18:0) | CDP-1,2-dioctadecanoylglycerol + L-serine -> CMP + H+ + phosphatidylserine (dioctadecanoyl, n-C18:0) | cytosol | 2.7.8.8 | - | -
PSD180: Phosphatidylserine decarboxylase (n-C18:0) | H+ + phosphatidylserine (dioctadecanoyl, n-C18:0) -> CO2 + phosphatidylethanolamine (dioctadecanoyl, n-C18:0) | cytosol | 4.1.1.65 | - | -
PAPA180: Phosphatidate phosphatase (n-C18:0) | H2O + 1,2-dioctadecanoyl-sn-glycerol 3-phosphate -> 1,2-Diacyl-sn-glycerol (dioctadecanoyl, n-C18:0) + phosphate | cytosol | 3.1.3.4 | - | -
DAGK180: diacylglycerol kinase (n-C18:0) | 1,2-Diacyl-sn-glycerol (dioctadecanoyl, n-C18:0) + ATP -> ADP + H+ + 1,2-dioctadecanoyl-sn-glycerol 3-phosphate | cytosol | 2.7.1.107 | WP_000177413.1 or SAG0330_RS113045 or WP_000744293.1 or WP_000833755.1 | -
AGPAT180: 1-octadecanoyl-sn-glycerol 3-phosphate O-acyltransferase (n-C18:0) | 1-octadecanoyl-sn-glycerol 3-phosphate + Octadecanoyl-ACP (n-C18:0ACP) -> acyl carrier protein + 1,2-dioctadecanoyl-sn-glycerol 3-phosphate | cytosol | 2.3.1.51 | SAG0330_RS120680 | -
G3PAT181: glycerol-3-phosphate acyltransferase (C18:1) | Glycerol 3-phosphate + cis-octadec-11-enoyl-[acyl-carrier protein] (n-C18:1) -> 1-octadec-11-enoyl-sn-glycerol 3-phosphate + acyl carrier protein | cytosol | 2.3.1.15 | WP_001021319.1 or (SAG0330_RS117785 and SAG0330_RS113700) | -
AGPAT181: 1-octadec-7-enoyl-sn-glycerol 3-phosphate O-acyltransferase (n-C18:1) | 1-octadec-11-enoyl-sn-glycerol 3-phosphate + cis-octadec-11-enoyl-[acyl-carrier protein] (n-C18:1) -> acyl carrier protein + 1,2-dioctadec-11-enoyl-sn-glycerol 3-phosphate | cytosol | 2.3.1.51 | SAG0330_RS120680 | -
DASYN181: CDP-diacylglycerol synthetase (n-C18:1) | CTP + H+ + 1,2-dioctadec-11-enoyl-sn-glycerol 3-phosphate -> CDP-1,2-dioctadec-11-enoylglycerol + Diphosphate | cytosol | 2.7.7.41 | QOR44_RS09075 [WP_000664686.1] or SAG0330_RS115705 | -
PGSA181: Phosphatidylglycerol synthase (n-C18:1) | CDP-1,2-dioctadec-11-enoylglycerol + Glycerol 3-phosphate -> CMP + H+ + Phosphatidylglycerophosphate (dioctadec-11-enoyl, n-C18:1) | cytosol | 2.7.8.5 | WP_000976003.1 or SAG0330_RS119725 | -
PGPP181: phosphatidylglycerol phosphate phosphatase (n-C18:1) | H2O + Phosphatidylglycerophosphate (dioctadec-11-enoyl, n-C18:1) -> Phosphatidylglycerol (dioctadec-11-enoyl, n-C18:1) + phosphate | cytosol | 3.1.3.27 | SAG0330_RS120905 | -
G3PATAI15: anteisopentadecanoyl-glycerol-3-phosphate O-acyltransferase | fa4coa,Anteiso-C15:0 CoA Anteisopentadecanoyl-CoA + Glycerol 3-phosphate + H+ -> 1-anteisopentadecanoyl-sn-glycerol 3-phosphate (12-methyl-tetradecanoyl, anteiso-C15) + CoA | cytosol | 2.3.1.15 | WP_001021319.1 or (SAG0330_RS113700 and SAG0330_RS117785) | -
ACOAAGPATAI15: anteisopentadecanoyl-1-acylglycerol-3-phosphate O-acyltransferase | 1-anteisopentadecanoyl-sn-glycerol 3-phosphate (12-methyl-tetradecanoyl, anteiso-C15) + fa4coa,Anteiso-C15:0 CoA Anteisopentadecanoyl-CoA -> CoA + H+ + 1,2-dianteisopentadecanoyl-sn-glycerol 3-phosphate (12-methyl-tetradecanoyl, anteiso-C15) | cytosol | 2.3.1.51 | SAG0330_RS120680 | -
DASYNAI15: anteisopentadecanoyl-phosphatidate cytidylyltransferase | CTP + H+ + 1,2-dianteisopentadecanoyl-sn-glycerol 3-phosphate (12-methyl-tetradecanoyl, anteiso-C15) -> CDP-1,2-dianteisopentadecanoylglycerol (12-methyl-tetradecanoyl, anteiso-C15) + Diphosphate | cytosol | 2.7.7.41 | QOR44_RS09075 [WP_000664686.1] or SAG0330_RS115705 | -
PGSAAI15: anteisopentadecanoyl-CDPdiacylglycerolsn-glycerol-3-phosphate 3-phosphatidyltransferase | CDP-1,2-dianteisopentadecanoylglycerol (12-methyl-tetradecanoyl, anteiso-C15) + Glycerol 3-phosphate -> CMP + H+ + Phosphatidylglycerophosphate (12-methyl-tetradecanoyl, anteiso-C15) | cytosol | 2.7.8.5 | WP_000976003.1 or SAG0330_RS119725 | -
PGPPAI15: anteisopentadecanoyl-Phosphatidylglycerophosphate phosphohydrolase | H2O + Phosphatidylglycerophosphate (12-methyl-tetradecanoyl, anteiso-C15) -> Phosphatidylglycerol (12-methyl-tetradecanoyl, anteiso-C15) + phosphate | cytosol | 3.1.3.27 | SAG0330_RS120905 | -
G3PATAI17: anteisoheptadecanoyl-glycerol-3-phosphate O-acyltransferase | fa12coa,Anteiso-C17:0 CoA Anteisoheptadecanoyl-CoA + Glycerol 3-phosphate -> 1-anteisoheptadecanoyl-sn-glycerol 3-phosphate (14-methyl-hexadecanoyl, anteiso-C17) + CoA | cytosol | 2.3.1.15 | WP_001021319.1 or (SAG0330_RS117785 and SAG0330_RS113700) | -
ACOAAGPATAI17: anteisoheptadecanoyl-1-acylglycerol-3-phosphate O-acyltransferase | 1-anteisoheptadecanoyl-sn-glycerol 3-phosphate (14-methyl-hexadecanoyl, anteiso-C17) + fa12coa,Anteiso-C17:0 CoA Anteisoheptadecanoyl-CoA -> CoA + 1,2-dianteisoheptadecanoyl-sn-glycerol 3-phosphate (14-methyl-hexadecanoyl, anteiso-C17) | cytosol | 2.3.1.51 | SAG0330_RS120680 | -
DASYNAI17: anteisoheptadecanoyl-phosphatidate cytidylyltransferase | CTP + H+ + 1,2-dianteisoheptadecanoyl-sn-glycerol 3-phosphate (14-methyl-hexadecanoyl, anteiso-C17) -> CDP-1,2-dianteisoheptadecanoylglycerol (14-methyl-hexadecanoyl, anteiso-C17) + Diphosphate | cytosol | 2.7.7.41 | SAG0330_RS115705 or QOR44_RS09075 [WP_000664686.1] | -
PGSAAI17: anteisoheptadecanoyl-CDPdiacylglycerolsn-glycerol-3-phosphate 3-phosphatidyltransferase | CDP-1,2-dianteisoheptadecanoylglycerol (14-methyl-hexadecanoyl, anteiso-C17) + Glycerol 3-phosphate -> CMP + H+ + Phosphatidylglycerophosphate (14-methyl-hexadecanoyl, anteiso-C17) | cytosol | 2.7.8.5 | SAG0330_RS119725 or WP_000976003.1 | -
PGPPAI17: anteisoheptadecanoyl-Phosphatidylglycerophosphate phosphohydrolase | H2O + Phosphatidylglycerophosphate (14-methyl-hexadecanoyl, anteiso-C17) -> Phosphatidylglycerol (14-methyl-hexadecanoyl, anteiso-C17) + phosphate | cytosol | 3.1.3.27 | SAG0330_RS120905 | -
PSSAAI17: anteisoheptadecanoyl-CDPdiacylglycerol-serine O-phosphatidyltransferase | CDP-1,2-dianteisoheptadecanoylglycerol (14-methyl-hexadecanoyl, anteiso-C17) + L-serine -> CMP + H+ + Phosphatidylserine (14-methyl-hexadecanoyl, anteiso-C17) | cytosol | 2.7.8.8 | - | -
PSDAI17: anteisoheptadecanoyl-phosphatidylserine decarboxylase | H+ + Phosphatidylserine (14-methyl-hexadecanoyl, anteiso-C17) -> CO2 + Phosphatidylethanolamine (14-methyl-hexadecanoyl, anteiso-C17) | cytosol | 4.1.1.65 | - | -
PAAI17P: anteisoheptadecanoyl-phosphatidic acid phosphatase | H2O + 1,2-dianteisoheptadecanoyl-sn-glycerol 3-phosphate (14-methyl-hexadecanoyl, anteiso-C17) -> 1,2-Dianteisoheptadecanoyl-sn-glycerol + phosphate | cytosol | 3.1.3.4 | - | -
AIHDUDPMG: anteisoheptadecanoyl-UDP-glucosyltransferase (monoglucosyl) | 1,2-Dianteisoheptadecanoyl-sn-glycerol + UDPglucose <-> H+ + Monoglucosyl-1,2 dianteisoheptadecanoylglycerol + UDP | cytosol | - | - | -
AIHDUPDG: anteisoheptadecanoyl-UDP-glucosyltransferase (diglucosyl) | Monoglucosyl-1,2 dianteisoheptadecanoylglycerol + UDPglucose <-> Diglucosyl-1,2 dianteisoheptadecanoylglycerol + H+ + UDP | cytosol | - | - | -
IAHDGK: anteisoheptadecanoyl-Diacylglycerol kinase | 1,2-Dianteisoheptadecanoyl-sn-glycerol + ATP -> ADP + H+ + 1,2-dianteisoheptadecanoyl-sn-glycerol 3-phosphate (14-methyl-hexadecanoyl, anteiso-C17) | cytosol | 2.7.1.107 | WP_000744293.1 or SAG0330_RS113045 or WP_000177413.1 or WP_000833755.1 | -
G3PATI14: isotetradecanoyl-glycerol-3-phosphate O-acyltransferase | Glycerol 3-phosphate + H+ + fa1coa,Iso-C14:0 CoA Isotetradecanoyl-CoA -> 1-isotetradecanoyl-sn-glycerol 3-phosphate (12-methyl-tridecanoyl, iso-C14) + CoA | cytosol | 2.3.1.15 | WP_001021319.1 or (SAG0330_RS117785 and SAG0330_RS113700) | -
ACOAAGPATI14: isotetradecanoyl-1-acylglycerol-3-phosphate O-acyltransferase | 1-isotetradecanoyl-sn-glycerol 3-phosphate (12-methyl-tridecanoyl, iso-C14) + fa1coa,Iso-C14:0 CoA Isotetradecanoyl-CoA -> CoA + H+ + 1,2-diisotetradecanoyl-sn-glycerol 3-phosphate (12-methyl-tridecanoyl, iso-C14) | cytosol | 2.3.1.51 | SAG0330_RS120680 | -
DASYNI14: isotetradecanoyl-phosphatidate cytidylyltransferase | CTP + H+ + 1,2-diisotetradecanoyl-sn-glycerol 3-phosphate (12-methyl-tridecanoyl, iso-C14) -> CDP-1,2-diisotetradecanoylglycerol (12-methyl-tridecanoyl, iso-C14) + Diphosphate | cytosol | 2.7.7.41 | SAG0330_RS115705 or QOR44_RS09075 [WP_000664686.1] | -
PGSAI14: isotetradecanoyl-CDPdiacylglycerolsn-glycerol-3-phosphate 3-phosphatidyltransferase | CDP-1,2-diisotetradecanoylglycerol (12-methyl-tridecanoyl, iso-C14) + Glycerol 3-phosphate -> CMP + H+ + Phosphatidylglycerophosphate (12-methyltridecanoyl, iso-C14) | cytosol | 2.7.8.5 | WP_000976003.1 or SAG0330_RS119725 | -
PGPPI14: isotetradecanoyl-Phosphatidylglycerophosphate phosphohydrolase | H2O + Phosphatidylglycerophosphate (12-methyltridecanoyl, iso-C14) -> Phosphatidylglycerol (12-methyltridecanoyl, iso-C14) + phosphate | cytosol | 3.1.3.27 | SAG0330_RS120905 | -
G3PATI15: isopentadecanoyl-glycerol-3-phosphate O-acyltransferase | Glycerol 3-phosphate + H+ + fa3coa,Iso-C15:0 CoA Isopentadecanoyl-CoA -> 1-isopentadecanoyl-sn-glycerol 3-phosphate (13-methyl-tetradecanoyl, iso-C15) + CoA | cytosol | 2.3.1.15 | WP_001021319.1 or (SAG0330_RS113700 and SAG0330_RS117785) | -
ACOAAGPATI15: isopentadecanoyl-1-acylglycerol-3-phosphate O-acyltransferase | 1-isopentadecanoyl-sn-glycerol 3-phosphate (13-methyl-tetradecanoyl, iso-C15) + fa3coa,Iso-C15:0 CoA Isopentadecanoyl-CoA -> CoA + H+ + 1,2-diisopentadecanoyl-sn-glycerol 3-phosphate (13-methyl-tetradecanoyl, iso-C15) | cytosol | 2.3.1.51 | SAG0330_RS120680 | -
DASYNI15: isopentadecanoyl-phosphatidate cytidylyltransferase | CTP + H+ + 1,2-diisopentadecanoyl-sn-glycerol 3-phosphate (13-methyl-tetradecanoyl, iso-C15) -> CDP-1,2-diisopentadecanoylglycerol (13-methyl-tetradecanoyl, iso-C15) + Diphosphate | cytosol | 2.7.7.41 | QOR44_RS09075 [WP_000664686.1] or SAG0330_RS115705 | -
PGSAI15: isopentadecanoyl-CDPdiacylglycerolsn-glycerol-3-phosphate 3-phosphatidyltransferase | CDP-1,2-diisopentadecanoylglycerol (13-methyl-tetradecanoyl, iso-C15) + Glycerol 3-phosphate -> CMP + H+ + Phosphatidylglycerophosphate (13-methyltetradecanoyl, iso-C15) | cytosol | 2.7.8.5 | WP_000976003.1 or SAG0330_RS119725 | -
PGPPI15: isopentadecanoyl-Phosphatidylglycerophosphate phosphohydrolase | H2O + Phosphatidylglycerophosphate (13-methyltetradecanoyl, iso-C15) -> Phosphatidylglycerol (13-methyltetradecanoyl, iso-C15) + phosphate | cytosol | 3.1.3.27 | SAG0330_RS120905 | -
G3PATI16: isohexadecanoyl-glycerol-3-phosphate O-acyltransferase | Glycerol 3-phosphate + H+ + fa6coa,Iso-C16:0 CoA Isohexadecanoyl-CoA -> 1-isohexadecanoyl-sn-glycerol 3-phosphate (14-methyl-pentadecanoyl, iso-C16) + CoA | cytosol | 2.3.1.15 | WP_001021319.1 or (SAG0330_RS117785 and SAG0330_RS113700) | -
ACOAAGPATI16: isohexadecanoyl-1-acylglycerol-3-phosphate O-acyltransferase | 1-isohexadecanoyl-sn-glycerol 3-phosphate (14-methyl-pentadecanoyl, iso-C16) + fa6coa,Iso-C16:0 CoA Isohexadecanoyl-CoA -> CoA + H+ + 1,2-diisohexadecanoyl-sn-glycerol 3-phosphate (14-methyl-pentadecanoyl, iso-C16) | cytosol | 2.3.1.51 | SAG0330_RS120680 | -
DASYNI16: isohexadecanoyl-phosphatidate cytidylyltransferase | CTP + H+ + 1,2-diisohexadecanoyl-sn-glycerol 3-phosphate (14-methyl-pentadecanoyl, iso-C16) -> CDP-1,2-diisohexadecanoylglycerol (14-methyl-pentadecanoyl, iso-C16) + Diphosphate | cytosol | 2.7.7.41 | SAG0330_RS115705 or QOR44_RS09075 [WP_000664686.1] | -
PGSAI16: isohexadecanoyl-CDPdiacylglycerolsn-glycerol-3-phosphate 3-phosphatidyltransferase | CDP-1,2-diisohexadecanoylglycerol (14-methyl-pentadecanoyl, iso-C16) + Glycerol 3-phosphate -> CMP + H+ + Phosphatidylglycerophosphate (14-methylpentadecanoyl, iso-C16) | cytosol | 2.7.8.5 | WP_000976003.1 or SAG0330_RS119725 | -
PGPPI16: isohexadecanoyl-Phosphatidylglycerophosphate phosphohydrolase | H2O + Phosphatidylglycerophosphate (14-methylpentadecanoyl, iso-C16) -> Phosphatidylglycerol (14-methylpentadecanoyl, iso-C16) + phosphate | cytosol | 3.1.3.27 | SAG0330_RS120905 | -
G3PATI17: isoheptadecanoyl-glycerol-3-phosphate O-acyltransferase | Glycerol 3-phosphate + fa11coa, Iso-C17:0 CoA Isoheptadecanoyl-CoA -> 1-isoheptadecanoyl-sn-glycerol 3-phosphate (15-methyl-hexadecanoyl, iso-C17) + CoA | cytosol | 2.3.1.15 | WP_001021319.1 or (SAG0330_RS113700 and SAG0330_RS117785) | -
ACOAAGPATI17: isoheptadecanoyl-1-acylglycerol-3-phosphate O-acyltransferase | 1-isoheptadecanoyl-sn-glycerol 3-phosphate (15-methyl-hexadecanoyl, iso-C17) + fa11coa, Iso-C17:0 CoA Isoheptadecanoyl-CoA -> CoA + 1,2-diisoheptadecanoyl-sn-glycerol 3-phosphate (15-methyl-hexadecanoyl, iso-C17) | cytosol | 2.3.1.51 | SAG0330_RS120680 | -
DASYNI17: isoheptadecanoyl-phosphatidate cytidylyltransferase | CTP + H+ + 1,2-diisoheptadecanoyl-sn-glycerol 3-phosphate (15-methyl-hexadecanoyl, iso-C17) -> CDP-1,2-diisoheptadecanoylglycerol (15-methyl-hexadecanoyl, iso-C17) + Diphosphate | cytosol | 2.7.7.41 | QOR44_RS09075 [WP_000664686.1] or SAG0330_RS115705 | -
PGSAI17: isoheptadecanoyl-CDPdiacylglycerolsn-glycerol-3-phosphate 3-phosphatidyltransferase | CDP-1,2-diisoheptadecanoylglycerol (15-methyl-hexadecanoyl, iso-C17) + Glycerol 3-phosphate -> CMP + H+ + Phosphatidylglycerophosphate (15-methyl-hexadecanoyl, iso-C17) | cytosol | 2.7.8.5 | WP_000976003.1 or SAG0330_RS119725 | -
PGPPI17: isoheptadecanoyl-Phosphatidylglycerophosphate phosphohydrolase | H2O + Phosphatidylglycerophosphate (15-methyl-hexadecanoyl, iso-C17) -> Phosphatidylglycerol (15-methyl-hexadecanoyl, iso-C17) + phosphate | cytosol | 3.1.3.27 | SAG0330_RS120905 | -
PSSAI17: isoheptadecanoyl-CDPdiacylglycerol-serine O-phosphatidyltransferase | CDP-1,2-diisoheptadecanoylglycerol (15-methyl-hexadecanoyl, iso-C17) + L-serine -> CMP + H+ + Phosphatidylserine (15-methyl-hexadecanoyl, iso-C17) | cytosol | 2.7.8.8 | - | -
PSDI17: isoheptadecanoyl-phosphatidylserine decarboxylase | H+ + Phosphatidylserine (15-methyl-hexadecanoyl, iso-C17) -> CO2 + Phosphatidylethanolamine (15-methyl-hexadecanoyl, iso-C17) | cytosol | 4.1.1.65 | - | -
PAI17P: isoheptadecanoyl-phosphatidic acid phosphatase | H2O + 1,2-diisoheptadecanoyl-sn-glycerol 3-phosphate (15-methyl-hexadecanoyl, iso-C17) -> 1,2-Diisoheptadecanoyl-sn-glycerol + phosphate | cytosol | 3.1.3.4 | - | -
IHDGK: isoheptadecanoyl-Diacylglycerol kinase | 1,2-Diisoheptadecanoyl-sn-glycerol + ATP -> ADP + H+ + 1,2-diisoheptadecanoyl-sn-glycerol 3-phosphate (15-methyl-hexadecanoyl, iso-C17) | cytosol | 2.7.1.107 | WP_000177413.1 or WP_000744293.1 or SAG0330_RS113045 or WP_000833755.1 | -
G3PCT: glycerol-3-phosphate cytidylyltransferase | CTP + Glycerol 3-phosphate + H+ -> CDPglycerol + Diphosphate | cytosol | 2.7.7.39 | - | -
G3PD1: Glycerol-3-Phosphate Dehydrogenase (NAD) | Glycerol 3-phosphate + NAD+ <-> Dihydroxyacetone phosphate + H+ + NADH | cytosol | 1.1.1.94 | SAG0330_RS119030 or SAG0330_RS119030 | -
G3PD2: glycerol-3-phosphate dehydrogenase (NADP) | Glycerol 3-phosphate + NADP+ -> Dihydroxyacetone phosphate + H+ + NADPH | cytosol | 1.1.1.94 | SAG0330_RS119030 or SAG0330_RS119030 | -
G3PO: glycerol 3 phosphate oxidase | Glycerol 3-phosphate + O2 -> Dihydroxyacetone phosphate + Hydrogen peroxide | cytosol | 1.1.3.21 | SAG0330_RS121870 or glpO [WP_000396084.1] | -
APAT: apolipoprotein N acyl transferase | Acetyl-CoA + H2O + 2,3,4,5-Tetrahydrodipicolinate <-> N Acetyl L 2 amino 6 oxopimelate + CoA | cytosol | 2.3.1.- | 1154921.3.1868.peg | -
CHOLDH: Choline dehydrogenase (NADP) | Choline + NADP+ <-> betaine aldehyde + H+ + NADPH | cytosol | - | SAG0330_RS113855 or WP_001200713.1 or SAG0330_RS118905 or SAG0330_RS113860 | -
CHOLK: Choline Kinase | ATP + Choline -> ADP + choline phosphate(1-) + H+ | cytosol | 2.7.1.32 | SAG0330_RS112260 or WP_000659719.1 | -
CTPF6PT: CTP:D-fructose-6-phosphate 1-phosphotransferase | CTP + D-Fructose 6-phosphate <-> CDP + D-Fructose 1,6-bisphosphate + H+ | cytosol | - | SAG0330_RS115310 | -
DAGK120: diacylglycerol kinase (n-C12:0) | 1,2-Diacyl-sn-glycerol (didodecanoyl, n-C12:0) + ATP -> ADP + H+ + 1,2-didodecanoyl-sn-glycerol 3-phosphate | cytosol | 2.7.1.107 | WP_000833755.1 or WP_000177413.1 or SAG0330_RS113045 or WP_000744293.1 | -
DAGK140: diacylglycerol kinase (n-C14:0) | 1,2-Diacyl-sn-glycerol (ditetradecanoyl, n-C14:0) + ATP -> ADP + H+ + 1,2-ditetradecanoyl-sn-glycerol 3-phosphate | cytosol | 2.7.1.107 | WP_000177413.1 or SAG0330_RS113045 or WP_000744293.1 or WP_000833755.1 | -
DAGK141: diacylglycerol kinase (n-C14:1) | 1,2-Diacyl-sn-glycerol (ditetradec-7-enoyl, n-C14:1) + ATP -> ADP + H+ + 1,2-ditetradec-7-enoyl-sn-glycerol 3-phosphate | cytosol | 2.7.1.107 | WP_000744293.1 or SAG0330_RS113045 or WP_000177413.1 or WP_000833755.1 | -
DAGK160: diacylglycerol kinase (n-C16:0) | 1,2-Diacyl-sn-glycerol (dihexadecanoyl, n-C16:0) + ATP -> ADP + H+ + 1,2-dihexadecanoyl-sn-glycerol 3-phosphate | cytosol | 2.7.1.107 | WP_000744293.1 or SAG0330_RS113045 or WP_000177413.1 or WP_000833755.1 | -
DAGK161: diacylglycerol kinase (n-C16:1) | 1,2-Diacyl-sn-glycerol (dihexadec-9-enoyl, n-C16:1) + ATP -> ADP + H+ + 1,2-dihexadec-9-enoyl-sn-glycerol 3-phosphate | cytosol | 2.7.1.107 | WP_000833755.1 or WP_000177413.1 or SAG0330_RS113045 or WP_000744293.1 | -
DAGK181: diacylglycerol kinase (n-C18:1) | 1,2-Diacyl-sn-glycerol (dioctadec-11-enoyl, n-C18:1) + ATP -> ADP + H+ + 1,2-dioctadec-11-enoyl-sn-glycerol 3-phosphate | cytosol | 2.7.1.107 | WP_000833755.1 or SAG0330_RS113045 or WP_000744293.1 or WP_000177413.1 | -
EPCTX: Ethanolamine-Phosphate Cytidylyltransferase | (2-Aminoethyl)phosphonate + CTP + H+ -> CMP-2-aminoethylphosphonate + Diphosphate | cytosol | 2.7.7.14 | SAG0330_RS114475 | -
IAPDGK: anteisopentadecanoyl-Diacylglycerol kinase | 1,2-Dianteisopentadecanoyl-sn-glycerol + ATP -> ADP + H+ + 1,2-dianteisopentadecanoyl-sn-glycerol 3-phosphate (12-methyl-tetradecanoyl, anteiso-C15) | cytosol | 2.7.1.107 | WP_000833755.1 or SAG0330_RS113045 or WP_000744293.1 or WP_000177413.1 | -
IHXDGK: isohexadecanoyl-Diacylglycerol kinase | 1,2-Diisohexadecanoyl-sn-glycerol + ATP -> ADP + H+ + 1,2-diisohexadecanoyl-sn-glycerol 3-phosphate (14-methyl-pentadecanoyl, iso-C16) | cytosol | 2.7.1.107 | WP_000833755.1 or WP_000744293.1 or SAG0330_RS113045 or WP_000177413.1 | -
IPDGK: isopentadecanoyl-Diacylglycerol kinase | 1,2-Diisopentadecanoyl-sn-glycerol + ATP -> ADP + H+ + 1,2-diisopentadecanoyl-sn-glycerol 3-phosphate (13-methyl-tetradecanoyl, iso-C15) | cytosol | 2.7.1.107 | WP_000177413.1 or WP_000744293.1 or SAG0330_RS113045 or WP_000833755.1 | -
ITDGK: isotetradecanoyl-Diacylglycerol kinase | 1,2-Diisotetradecanoyl-sn-glycerol + ATP -> ADP + H+ + 1,2-diisotetradecanoyl-sn-glycerol 3-phosphate (12-methyl-tridecanoyl, iso-C14) | cytosol | 2.7.1.107 | WP_000833755.1 or WP_000177413.1 or WP_000744293.1 or SAG0330_RS113045 | -
LPCHOL23AM: Lysolecithin 2,3-acylmutase | 2-Acyl-Sn-Glycero-3-Phosphocholine <-> lysophosphatidylcholine | cytosol | - | glmM [WP_000521427.1] or SAG0330_RS120165 | -
MEAPCT: CTP:N-methylethanolamine-phosphate cytidylyltransferase | N-methylethanolaminium phosphate(1-) + CTP + H+ <-> CDP-N-methylethanolamine + Diphosphate | cytosol | - | SAG0330_RS112725 or WP_001865311.1 | -
PETHCT: Phosphoethanolamine Cytidyltransferase | CTP + O-phosphonatoethanaminium(1-) + H+ -> CDP-ethanolamine(1-) + Diphosphate | cytosol | 2.7.7.14 | SAG0330_RS114475 | -
AGLPET: Alkyl Acylglycerol Phosphoethanolamine Transferase | 1-alkyl 2-acylglycerol + CDP-ethanolamine(1-) + H+ -> 1-alkyl 2-acylglycerol 3-phosphoethanolamine + CMP + H2O | cytosol | - | mraY [WP_000480020.1] or SAG0330_RS121940 | -

Genes: SAG0330_RS113410, WP_001045398.1, SAG0330_RS120680, mraY, SAG0330_RS121940, 1154921.3.1868.peg, SAG0330_RS113855, WP_001200713.1, SAG0330_RS118905, SAG0330_RS113860, SAG0330_RS112260, WP_000659719.1, SAG0330_RS116610, SAG0330_RS115310, WP_000833755.1, WP_000177413.1, SAG0330_RS113045, WP_000744293.1, QOR44_RS09075, SAG0330_RS115705, SAG0330_RS114475, WP_001021319.1, SAG0330_RS113700, SAG0330_RS117785, SAG0330_RS119030, SAG0330_RS121870, glpO, SAG0330_RS122155, QOR44_RS01865, SAG0330_RS118690, QOR44_RS09470, glpK, SAG0330_RS121865, glmM, SAG0330_RS120165, SAG0330_RS112725, WP_001865311.1, SAG0330_RS120905, WP_000976003.1, SAG0330_RS119725